Cardiolipin Biosynthesis CL(20:3(11Z,14Z,17Z)/18:4(6Z,9Z,12Z,15Z)/22:5(7Z,10Z,13Z,16Z,19Z)/14:0) (SMP0244233)

Organism: Homo sapiens
Category: Metabolite Pathway / Metabolic

Description:
Cardiolipin (CL) is an important component of the inner mitochondrial membrane where it constitutes about 20% of the total lipid composition. It is essential for the optimal function of numerous enzymes that are involved in mitochondrial energy metabolism (Wikipedia). Cardiolipin biosynthesis occurs mainly in the mitochondria, but there also exists an alternative synthesis route for CDP-diacylglycerol that takes place in the endoplasmic reticulum. This second route may supplement this pathway. All membrane-localized enzymes are coloured dark green in the image. First, dihydroxyacetone phosphate (or glycerone phosphate) from glycolysis is used by the cytosolic enzyme glycerol-3-phosphate dehydrogenase [NAD(+)] to synthesize sn-glycerol 3-phosphate. Second, the mitochondrial outer membrane enzyme glycerol-3-phosphate acyltransferase esterifies an acyl-group to the sn-1 position of sn-glycerol 3-phosphate to form 1-acyl-sn-glycerol 3-phosphate (lysophosphatidic acid or LPA). Third, the enzyme 1-acyl-sn-glycerol-3-phosphate acyltransferase converts LPA into phosphatidic acid (PA or 1,2-diacyl-sn-glycerol 3-phosphate) by esterifying an acyl-group to the sn-2 position of the glycerol backbone. PA is then transferred to the inner mitochondrial membrane to continue cardiolipin synthesis. Fourth, magnesium-dependent phosphatidate cytidylyltransferase catalyzes the conversion of PA into CDP-diacylglycerol. Fifth, CDP-diacylglycerol--glycerol-3-phosphate 3-phosphatidyltransferase synthesizes phosphatidylglycerophosphate (PGP). Sixth, phosphatidylglycerophosphatase and protein-tyrosine phosphatase dephosphorylates PGP to form phosphatidylglycerol (PG). Last, cardiolipin synthase catalyzes the synthesis of cardiolipin by transferring a phosphatidyl group from a second CDP-diacylglycerol to PG. It requires a divalent metal cation cofactor.

Reactions among these elements:
1. Dihydroxyacetone phosphate + NADH => Glycerol 3-phosphate + NAD; catalyst: Glycerol-3-phosphate dehydrogenase [NAD(+)], cytoplasmic (GPD1)

Proteins:
Glycerol-3-phosphate dehydrogenase [NAD(+)], cytoplasmic (GPD1, P21695); 1-Acyl-sn-glycerol-3-phosphate acyltransferase epsilon (AGPAT5, Q9NUQ2); Phosphatidate cytidylyltransferase 2 (CDS2, O95674); CDP-diacylglycerol--glycerol-3-phosphate 3-phosphatidyltransferase, mitochondrial (PGS1, Q32NB8); Phosphatidylglycerophosphatase and protein-tyrosine phosphatase 1 (PTPMT1, Q8WUK0); Cardiolipin synthase (CRLS1, Q9UJA2); Glycerol-3-phosphate acyltransferase

Genes in the diagram:
GPAM

Metabolites:
Coenzyme A; Cytidine monophosphate; Cytidine triphosphate; Dihydroxyacetone phosphate; Eicosatrienoyl-CoA; Glycerol 3-phosphate; Hydrogen Ion; NAD; NADH; PG(16:0/16:0); Phosphate; Pyrophosphate; Stearidonoyl-CoA; Water

References:
PMID 16678169, PMID 21173190, PMID 22409430, PMID 18238778, PMID 16460752, PMID 24549054, PMID 7772607, PMID 14702039, PMID 17974005